One subsystem of filtered-Reactions.tbl (DriesClose/Validation-PaRMMoSaHN), a genome-scale metabolic model of an organism or community that the file does not name: 57 reactions and 2 genes.

1. 2,5-dioxopentanoate:NADP+ 5-oxidoreductase, EC 1.2.1.3, 1.1.1.70
   H2O + NADP + 2,5-Dioxopentanoate <-> 2 H+ + 2-Oxoglutarate + NADPH  (cytosol)
   Genes: KMAKEL_18435 or KMAKEL_18440
   KEGG R00264; MetaNetX MNXR106443

2. Acetaldehyde:NAD+ oxidoreductase, EC 1.2.1.3, 1.1.1.70
   H2O + NAD + Acetaldehyde -> 2 H+ + NADH + Acetate  (cytosol)
   Genes: KMAKEL_18435 or KMAKEL_18440
   KEGG R00710; MetaNetX MNXR95749

3. 3-aminopropanal:NAD+ oxidoreductase, EC 1.2.1.3, 1.1.1.70
   2 H+ + NADH + beta-Alanine <-> H2O + NAD + 3-Aminopropanal  (cytosol)
   Genes: KMAKEL_18435 or KMAKEL_18440
   KEGG R00904; MetaNetX MNXR95748

4. Butanoate:CoA ligase (AMP-forming), EC 6.2.1.3
   ATP + CoA + Butyrate -> H+ + AMP + PPi + Butyryl-CoA  (cytosol)
   KEGG R01176; MetaNetX MNXR106852

5. Palmitate:CoA ligase (AMP-forming), EC 6.2.1.3
   ATP + CoA + Palmitate -> H+ + AMP + PPi + Palmitoyl-CoA  (cytosol)
   KEGG R01280; MetaNetX MNXR99153

6. D-Glyceraldehyde:NAD+ oxidoreductase, EC 1.2.1.3, 1.1.1.70
   H2O + NAD + D-Glyceraldehyde -> 2 H+ + NADH + Glycerate  (cytosol)
   Genes: KMAKEL_18435 or KMAKEL_18440
   KEGG R01752; MetaNetX MNXR100310

7. 4-Aminobutyraldehyde:NAD+ oxidoreductase, EC 1.2.1.3, 1.1.1.70
   H2O + NADP + 4-Aminobutanal -> 2 H+ + NADPH + GABA  (cytosol)
   Genes: KMAKEL_18435 or KMAKEL_18440
   KEGG R01986; MetaNetX MNXR94991

8. 4-aminobutanal:NAD+ 1-oxidoreductase, EC 1.2.1.3, 1.1.1.70
   H2O + NAD + 4-Aminobutanal -> 2 H+ + NADH + GABA  (cytosol)
   Genes: KMAKEL_18435 or KMAKEL_18440
   KEGG R02549; MetaNetX MNXR95191

9. Indole-3-acetaldehyde:NAD+ oxidoreductase, EC 1.2.1.3, 1.1.1.70
   H2O + NAD + Indoleacetaldehyde <-> 2 H+ + NADH + Indoleacetate  (cytosol)
   Genes: KMAKEL_18435 or KMAKEL_18440
   KEGG R02678; MetaNetX MNXR95744

10. 2-Propyn-1-al:NAD+ oxidoreductase, EC 1.2.1.3, 1.1.1.70
   H2O + NAD + 2-Propyn-1-al <-> 2 H+ + NADH + Propynoate  (cytosol)
   Genes: KMAKEL_18435 or KMAKEL_18440
   KEGG R02940; MetaNetX MNXR107839

11. D-Glucuronolactone:NAD+ oxidoreductase, EC 1.2.1.3, 1.1.1.70
   2 H2O + NAD + Glucurone -> 3 H+ + NADH + D-Glucarate  (cytosol)
   Genes: KMAKEL_18435 or KMAKEL_18440
   KEGG R02957; MetaNetX MNXR95753

12. 4-Trimethylammoniobutanal:NAD+ 1-oxidoreductase, EC 1.2.1.3, 1.1.1.70
   H2O + NAD + 4-Trimethylammoniobutanal <-> 2 H+ + NADH + gamma-butyrobetaine  (cytosol)
   Genes: KMAKEL_18435 or KMAKEL_18440
   KEGG R03283; MetaNetX MNXR108074

13. 3,4-Dihydroxyphenylacetaldehyde:NAD+ oxidoreductase, EC 1.2.1.3, 1.1.1.70
   H2O + NAD + Protocatechuatealdehyde <-> 2 H+ + NADH + Homoprotocatechuate  (cytosol)
   Genes: KMAKEL_18435 or KMAKEL_18440
   KEGG R03300; MetaNetX MNXR94831

14. (S)-Methylmalonate semialdehyde:NAD+ oxidoreductase, EC 1.2.1.3, 1.1.1.70
   H2O + NAD + 3-Oxo-2-methylpropanoate <-> 2 H+ + NADH + Methylmalonate  (cytosol)
   Genes: KMAKEL_18435 or KMAKEL_18440

15. Imidazole acetaldehyde:NAD+ oxidoreductase, EC 1.2.1.3, 1.1.1.70
   H2O + NAD + Imidazole acetaldehyde <-> 2 H+ + NADH + 4-Imidazoleacetate  (cytosol)
   Genes: KMAKEL_18435 or KMAKEL_18440
   KEGG R04065; MetaNetX MNXR95745

16. 3alpha,7alpha-Dihydroxy-5beta-cholestan-26-al:NAD+ oxidoreductase, EC 1.2.1.3, 1.1.1.70
   H2O + NAD + 3alpha,7alpha-Dihydroxy-5beta-cholestan-26-al <-> 2 H+ + NADH + 3alpha,7alpha-Dihydroxy-5beta-cholestanate  (cytosol)
   Genes: KMAKEL_18435 or KMAKEL_18440
   KEGG R04506; MetaNetX MNXR108934

17. 3,4-Dihydroxymandelaldehyde:NAD+ oxidoreductase, EC 1.2.1.3, 1.1.1.70
   H2O + NAD + 3,4-Dihydroxymandelaldehyde <-> 2 H+ + NADH + Dihydroxymandelic acid  (cytosol)
   Genes: KMAKEL_18435 or KMAKEL_18440
   KEGG R04882; MetaNetX MNXR109188

18. 3-Methoxy-4-hydroxyphenylglycolaldehyde:NAD+ oxidoreductase, EC 1.2.1.3, 1.1.1.70
   H2O + NAD + 3-Methoxy-4-hydroxyphenylglycolaldehyde <-> 2 H+ + NADH + Vanillylmandelic acid  (cytosol)
   Genes: KMAKEL_18435 or KMAKEL_18440
   KEGG R04891; MetaNetX MNXR109196

19. 5-Hydroxyindoleacetaldehyde:NAD+ oxidoreductase, EC 1.2.1.3, 1.1.1.70
   H2O + NAD + 5-Hydroxyindoleacetaldehyde <-> 2 H+ + NADH + 5-Hydroxyindoleacetate  (cytosol)
   Genes: KMAKEL_18435 or KMAKEL_18440
   KEGG R04903; MetaNetX MNXR109205

20. N4-Acetylaminobutanal:NAD+ oxidoreductase, EC 1.2.1.3, 1.1.1.70
   H2O + NAD + N4-Acetylaminobutanal <-> 2 H+ + NADH + 4-Acetamidobutanoate  (cytosol)
   Genes: KMAKEL_18435 or KMAKEL_18440
   KEGG R05050; MetaNetX MNXR101805

21. Chloroacetaldehyde:NAD+ oxidoreductase, EC 1.2.1.3, 1.1.1.70
   H2O + NAD + 2-Chloroethanal <-> 2 H+ + NADH + Chloroacetic acid  (cytosol)
   Genes: KMAKEL_18435 or KMAKEL_18440
   KEGG R05286; MetaNetX MNXR109457

22. Aldehyde:NAD+ oxidoreductase, EC 1.2.1.3, 1.1.1.70
   H2O + NAD + Perillaldehyde <-> 2 H+ + NADH + Perillic acid  (cytosol)
   Genes: KMAKEL_18435 or KMAKEL_18440
   KEGG R06366; MetaNetX MNXR110183

23. FACOAL140(ISO), EC 6.2.1.3
   ATP + CoA + fa1 -> AMP + PPi + fa1coa  (cytosol)

24. FACOAL150(anteiso), EC 6.2.1.3
   ATP + CoA + fa4 -> AMP + PPi + fa4coa  (cytosol)

25. FACOAL150(ISO), EC 6.2.1.3
   ATP + CoA + fa3 -> AMP + PPi + fa3coa  (cytosol)

26. FACOAL160(ISO), EC 6.2.1.3
   ATP + CoA + fa6 -> AMP + PPi + fa6coa  (cytosol)

27. FACOAL170(anteiso), EC 6.2.1.3
   ATP + CoA + fa12 -> AMP + PPi + fa12coa  (cytosol)

28. FACOAL170(ISO), EC 6.2.1.3
   ATP + CoA + fa11 -> AMP + PPi + fa11coa  (cytosol)

29. acyl-coenzyme A ligase, EC 6.2.1.3
   ATP + CoA + Myristic acid -> H+ + AMP + PPi + Myristoyl-CoA  (cytosol)

30. fatty-acid-CoA ligase (decanoate transport via vectoral Co-A coupling), EC 6.2.1.3
   ATP [cytosol] + CoA [cytosol] + H+ [extracellular space] + Decanoate [extracellular space] -> 2 H+ [cytosol] + AMP [cytosol] + PPi [cytosol] + Decanoyl-CoA [cytosol]

31. fatty-acid-CoA ligase (dodecanoate transport via vectoral Co-A coupling), EC 6.2.1.3
   ATP [cytosol] + CoA [cytosol] + H+ [extracellular space] + ddca [extracellular space] -> 2 H+ [cytosol] + AMP [cytosol] + PPi [cytosol] + Lauroyl-CoA [cytosol]

32. fatty-acid-CoA ligase (tetradecanoate transport via vectoral Co-A coupling), EC 6.2.1.3
   ATP [cytosol] + CoA [cytosol] + H+ [extracellular space] + Myristic acid [extracellular space] -> 2 H+ [cytosol] + AMP [cytosol] + PPi [cytosol] + Myristoyl-CoA [cytosol]

33. fatty-acid-CoA ligase (tetradecenoate transport via vectoral Co-A coupling), EC 6.2.1.3
   ATP [cytosol] + CoA [cytosol] + H+ [extracellular space] + tetradecenoate [extracellular space] -> H+ [cytosol] + AMP [cytosol] + PPi [cytosol] + Tetradecenoyl-CoA [cytosol]

34. fatty-acid-CoA ligase (hexadecanoate transport via vectoral Co-A coupling), EC 6.2.1.3
   ATP [cytosol] + CoA [cytosol] + H+ [extracellular space] + Palmitate [extracellular space] -> 2 H+ [cytosol] + AMP [cytosol] + PPi [cytosol] + Palmitoyl-CoA [cytosol]

35. fatty-acid-CoA ligase (hexadecenoate transport via vectoral Co-A coupling), EC 6.2.1.3
   ATP [cytosol] + CoA [cytosol] + H+ [extracellular space] + hexadecenoate [extracellular space] -> H+ [cytosol] + AMP [cytosol] + PPi [cytosol] + Hexadecenoyl-CoA [cytosol]

36. fatty-acid-CoA ligase (octadecanoate transport via vectoral Co-A coupling), EC 6.2.1.3
   ATP [cytosol] + CoA [cytosol] + H+ [extracellular space] + ocdca [extracellular space] -> 2 H+ [cytosol] + AMP [cytosol] + PPi [cytosol] + strcoa [cytosol]

37. fatty-acid-CoA ligase (octadecenoate transport via vectoral Co-A coupling), EC 6.2.1.3
   ATP [cytosol] + CoA [cytosol] + H+ [extracellular space] + octadecenoate [extracellular space] -> H+ [cytosol] + AMP [cytosol] + PPi [cytosol] + Octadecenoyl-CoA [cytosol]

38. fatty-acid-CoA ligase (hexanoate transport via vectoral Co-A coupling), EC 6.2.1.3
   ATP [cytosol] + CoA [cytosol] + H+ [extracellular space] + Hexanoate [extracellular space] -> 2 H+ [cytosol] + AMP [cytosol] + PPi [cytosol] + Hexanoyl-CoA [cytosol]

39. fatty-acid-CoA ligase (octanoate transport via vectoral Co-A coupling), EC 6.2.1.3
   ATP [cytosol] + CoA [cytosol] + H+ [extracellular space] + octanoate [extracellular space] -> 2 H+ [cytosol] + AMP [cytosol] + PPi [cytosol] + Octanoyl-CoA [cytosol]

40. fatty-acid--CoA ligase (octadecynoate), EC 6.2.1.3
   ATP + CoA + octadecynoate -> AMP + PPi + Octadecynoyl-CoA  (cytosol)

41. acyl-coenzyme A ligase, EC 6.2.1.3
   ATP + CoA + ocdca -> H+ + AMP + PPi + strcoa  (cytosol)
   MetaNetX MNXR99164

42. acyl-coenzyme A ligase, EC 6.2.1.3
   ATP + CoA + ddca -> H+ + AMP + PPi + Lauroyl-CoA  (cytosol)
   MetaNetX MNXR120051

43. fatty-acid--CoA ligase (decanoate), peroxisomal, EC 6.2.1.3
   ATP + CoA + Decanoate -> H+ + AMP + PPi + Decanoyl-CoA  (cytosol)
   MetaNetX MNXR118203

44. 1-octanal dehydrogenase (NAD+), EC 1.2.1.3, 1.1.1.70
   H2O + NAD + octanal <-> 2 H+ + NADH + octanoate  (cytosol)
   Genes: KMAKEL_18435 or KMAKEL_18440
   MetaNetX MNXR95760

45. octanoyl-CoA ligase, EC 6.2.1.3
   ATP + CoA + octanoate -> H+ + AMP + PPi + Octanoyl-CoA  (cytosol)
   MetaNetX MNXR99205

46. fatty-acid--CoA ligase (Iso-C16:1), EC 6.2.1.3
   ATP + CoA + Fatty acid (Iso-C16:1) <-> H+ + AMP + PPi + Iso-C16:1 CoA  (cytosol)

47. fatty-acid--CoA ligase (anteiso-C17:1), EC 6.2.1.3
   ATP + CoA + Fatty acid (Anteiso-C17:1) <-> H+ + AMP + PPi + Anteiso-C17:1 CoA  (cytosol)

48. fatty-acid--CoA ligase (Iso-C17:1), EC 6.2.1.3
   ATP + CoA + Fatty acid (Iso-C17:1) <-> H+ + AMP + PPi + Iso-C17:1 CoA  (cytosol)

49. fatty-acid--CoA ligase (Iso-C14:0), EC 6.2.1.3
   ATP + CoA + fa1 -> AMP + PPi + Iso-C14:0 CoA  (cytosol)

50. fatty-acid--CoA ligase (anteiso-C15:0), EC 6.2.1.3
   ATP + CoA + fa4 -> AMP + PPi + Anteiso-C15:0 CoA  (cytosol)

51. fatty-acid--CoA ligase (Iso-C15:0), EC 6.2.1.3
   ATP + CoA + fa3 -> AMP + PPi + Iso-C15:0 CoA  (cytosol)

52. fatty-acid--CoA ligase (Iso-C16:0), EC 6.2.1.3
   ATP + CoA + fa6 -> AMP + PPi + Iso-C16:0 CoA  (cytosol)

53. fatty-acid--CoA ligase (Iso-C17:0), EC 6.2.1.3
   ATP + CoA + fa11 -> AMP + PPi + Iso-C17:0 CoA  (cytosol)

54. acyl coa transferase (c18:1(c9)), EC 6.2.1.3
   ATP + CoA + Oleate -> H+ + AMP + PPi + cis-octadec-9-enoyl-coa  (cytosol)
   MetaNetX MNXR122919

55. aldehyde dehydrogenase, putative / antiquitin, putative, EC 1.2.1.3, 1.1.1.70
   H2O + NADP + Acetaldehyde -> 2 H+ + NADPH + Acetate  (cytosol)
   Genes: KMAKEL_18435 or KMAKEL_18440

56. 3-Butyn-1-al:NAD+ oxidoreductase, EC 1.2.1.3, 1.1.1.70
   H2O + NAD + 3-Butyn-1-al <-> 2 H+ + NADH + 3-Butynoate  (cytosol)
   Genes: KMAKEL_18435 or KMAKEL_18440

57. ALDEHYDE DEHYDROGENASE, EC 1.2.1.3, 1.1.1.70
   H2O + NAD + 2-Oxopropanal -> Pyruvate + 2 H+ + NADH  (cytosol)
   Genes: KMAKEL_18435 or KMAKEL_18440

Subsystem: ceramide degradation by alpha-oxidation